β-alaninebiosynthesisII in an organism or community that the file does not name
Subsystem of PlantCoreMetabolism v1.3.0 (cropsinsilico/ODE_FBA_Photosynthesis2021), a genome-scale metabolic model of an organism or community that the file does not name. It holds 4 reactions.

- NAD + PROPIONYL-COA => H+ + NADH + ACRYLYL-COA in the peroxisome. PROPCOASYN-RXN:NIL (EC 1.3.99.3), no gene assigned.
- 3-HYDROXY-PROPIONYL-COA <=> 4 H+ + H2O + ACRYLYL-COA in the peroxisome. RXN-6383:NIL (EC 4.2.1.17), no gene assigned.
- 3-HYDROXY-PROPIONYL-COA + H2O => 3-HYDROXY-PROPIONATE + 5 H+ + CO-A in the peroxisome. RXN-6384:NIL (EC 3.1.2.4), no gene assigned.
- NAD + 3-HYDROXY-PROPIONATE => H+ + NADH + MALONATE-S-ALD in the mitochondrion. 3-HYDROXYPROPIONATE-DEHYDROGENASE-RXN:NIL (EC 1.1.1.59), no gene assigned.